Fructose and mannose metabolism - Klebsiella variicola At-22
KEGG pathway kva00051
Organism: Klebsiella variicola At-22 (Prokaryotes > Bacteria > Enterobacteria > Klebsiella)
Derived from the reference map by orthology, which does not show that the pathway is active here.
Class: Metabolism > Carbohydrate metabolism

GDP-Man biosynthesis, Fru-6P => GDP-Man (module M01000, complete in this genome)
1. D-Fructose 6-phosphate <=> D-Mannose 6-phosphate. D-Mannose 6-phosphate <=> D-Fructose 6-phosphate (R00772, EC 5.3.1.8). Catalysed by mannose-6-phosphate isomerase: Kvar_2844.
2. D-Mannose 6-phosphate <=> D-Mannose 1-phosphate (R01818, EC 5.4.2.8). Catalysed by phosphomannomutase: Kvar_1566.
3. D-Mannose 1-phosphate => GDP-mannose. GTP + D-Mannose 1-phosphate <=> Diphosphate + GDP-mannose (R00885, EC 2.7.7.13). Catalysed by mannose-1-phosphate guanylyltransferase: Kvar_1565.

Further reactions
  D-Fructose => D-Fructose 6-phosphate. ATP + D-Fructose <=> ADP + D-Fructose 6-phosphate (R00760, EC 2.7.1.4). Catalysed by fructokinase: Kvar_0990, Kvar_3861, Kvar_4044.
  D-Fructose 6-phosphate => D-Fructose 1,6-bisphosphate. ATP + D-Fructose 6-phosphate <=> ADP + D-Fructose 1,6-bisphosphate (R00756, EC 2.7.1.11). Catalysed by 6-phosphofructokinase 1: Kvar_4995, Kvar_5029; 6-phosphofructokinase 2: Kvar_2008.
  D-Fructose 1,6-bisphosphate => D-Fructose 6-phosphate. D-Fructose 1,6-bisphosphate + H2O <=> D-Fructose 6-phosphate + Orthophosphate (R00762, EC 3.1.3.11). Catalysed by fructose-1,6-bisphosphatase II: Kvar_0100; fructose-1,6-bisphosphatase I: Kvar_4623.
  D-Fructose 1,6-bisphosphate <=> D-Glyceraldehyde 3-phosphate. D-Fructose 1,6-bisphosphate <=> Glycerone phosphate + D-Glyceraldehyde 3-phosphate (R01068, EC 4.1.2.13). Catalysed by fructose-bisphosphate aldolase, class II: Kvar_0714, Kvar_4032, Kvar_5026; fructose-bisphosphate aldolase, class I: Kvar_1518.
  D-Glyceraldehyde 3-phosphate <=> Glycerone phosphate (R01015, EC 5.3.1.1). Catalysed by triosephosphate isomerase (TIM): Kvar_0096.
  D-Fructose 1-phosphate <=> Glycerone phosphate + D-Glyceraldehyde (R02568, EC 4.1.2.13). Catalysed by fructose-bisphosphate aldolase, class II: Kvar_0714, Kvar_4032, Kvar_5026; fructose-bisphosphate aldolase, class I: Kvar_1518.
  D-Fructose 1-phosphate => D-Fructose 1,6-bisphosphate. ATP + D-Fructose 1-phosphate <=> ADP + D-Fructose 1,6-bisphosphate (R13203, EC 2.7.1.56). Catalysed by 1-phosphofructokinase: Kvar_1464.
  D-Fructose => D-Fructose 1-phosphate. Protein N(pi)-phospho-L-histidine + D-Fructose <=> Protein histidine + D-Fructose 1-phosphate (R03232, EC 2.7.1.202). Catalysed by fructose PTS system EIIA component: Kvar_2582; fructose PTS system EIIB component: Kvar_2583; fructose PTS system EIIBC or EIIC component: Kvar_0552, Kvar_1465, Kvar_2584.
  D-Mannose => D-Mannose 6-phosphate. Protein N(pi)-phospho-L-histidine + D-Mannose <=> Protein histidine + D-Mannose 6-phosphate (R02630, EC 2.7.1.191). Catalysed by mannose PTS system EIIAB component: Kvar_1849; mannose PTS system EIIC component: Kvar_1848; mannose PTS system EIID component: Kvar_1847.
  L-Rhamnose <=> L-Rhamnulose (R02437, EC 5.3.1.14). Catalysed by L-rhamnose isomerase: Kvar_5006.
  L-Rhamnulose => L-Rhamnulose 1-phosphate. ATP + L-Rhamnulose <=> ADP + L-Rhamnulose 1-phosphate (R03014, EC 2.7.1.5). Catalysed by rhamnulokinase: Kvar_5005.
  L-Rhamnulose 1-phosphate => (S)-Lactaldehyde + Glycerone phosphate. L-Rhamnulose 1-phosphate <=> Glycerone phosphate + (S)-Lactaldehyde (R02263, EC 4.1.2.19). Catalysed by rhamnulose-1-phosphate aldolase: Kvar_5007.
  L-Rhamnonate => 2-Dehydro-3-deoxy-L-rhamnonate. L-Rhamnonate <=> 2-Dehydro-3-deoxy-L-rhamnonate + H2O (R03774, EC 4.2.1.90). Catalysed by L-rhamnonate dehydratase: Kvar_1401.
  2-Dehydro-3-deoxy-L-rhamnonate => (S)-Lactaldehyde. 2-Dehydro-3-deoxy-L-rhamnonate <=> (S)-Lactaldehyde + Pyruvate (R02261, EC 4.1.2.53). Catalysed by 2-dehydro-3-deoxy-L-rhamnonate aldolase: Kvar_1403.
  alpha-D-Glucose <=> D-Fructose (R00878, EC 5.3.1.5). Catalysed by xylose isomerase: Kvar_0174, Kvar_4554.
  D-Sorbitol => Sorbitol 6-phosphate. Protein N(pi)-phospho-L-histidine + D-Sorbitol <=> Protein histidine + Sorbitol 6-phosphate (R05820, EC 2.7.1.198). Catalysed by glucitol/sorbitol PTS system EIIA component: Kvar_1031, Kvar_3256; glucitol/sorbitol PTS system EIIB component: Kvar_1032; glucitol/sorbitol PTS system EIIC component: Kvar_1033.
  Sorbitol 6-phosphate <=> Sorbose 1-phosphate. Sorbitol 6-phosphate + NADP+ <=> Sorbose 1-phosphate + NADPH + H+ (R03234, EC 1.1.1.-). Catalysed by L-sorbose 1-phosphate reductase: Kvar_4844.
  Sorbitol 6-phosphate <=> D-Fructose 6-phosphate. Sorbitol 6-phosphate + NAD+ <=> D-Fructose 6-phosphate + NADH + H+ (R07133, EC 1.1.1.140). Catalysed by sorbitol-6-phosphate 2-dehydrogenase: Kvar_1030, Kvar_4839.
  L-Fucose <=> L-Fuculose (R03163, EC 5.3.1.25, 5.3.1.3). Catalysed by L-fucose/D-arabinose isomerase: Kvar_0900.
  L-Fuculose => L-Fuculose 1-phosphate. ATP + L-Fuculose <=> ADP + L-Fuculose 1-phosphate (R03241, EC 2.7.1.51). Catalysed by L-fuculokinase: Kvar_0899.
  L-Fuculose 1-phosphate => (S)-Lactaldehyde + Glycerone phosphate. L-Fuculose 1-phosphate <=> Glycerone phosphate + (S)-Lactaldehyde (R02262, EC 4.1.2.17). Catalysed by L-fuculose-phosphate aldolase: Kvar_0902.
  D-Allose 6-phosphate <=> D-Allulose 6-phosphate (R09030, EC 5.3.1.6). Catalysed by ribose 5-phosphate isomerase B: Kvar_3255.
  D-Allulose 6-phosphate <=> D-Fructose 6-phosphate (R09031, EC 5.1.3.-). Catalysed by D-allulose-6-phosphate 3-epimerase: Kvar_2581.
  L-Sorbose => Sorbose 1-phosphate. Protein N(pi)-phospho-L-histidine + L-Sorbose <=> Protein histidine + Sorbose 1-phosphate (R04076, EC 2.7.1.206). Catalysed by sorbose PTS system EIIA component: Kvar_4840; sorbose PTS system EIIB component: Kvar_4841; sorbose PTS system EIIC component: Kvar_4842; sorbose PTS system EIID component: Kvar_4843.
  D-Mannitol 1-phosphate <=> D-Fructose 6-phosphate. D-Mannitol 1-phosphate + NAD+ <=> D-Fructose 6-phosphate + NADH + H+ (R00758, EC 1.1.1.17). Catalysed by mannitol-1-phosphate 5-dehydrogenase: Kvar_0158.
  Mannitol <=> D-Fructose. Mannitol + NAD+ <=> D-Fructose + NADH + H+ (R00868, EC 1.1.1.11). Catalysed by D-arabinitol 4-dehydrogenase: Kvar_1520.
  D-Mannitol 1-phosphate <=> Mannitol. D-Mannitol 1-phosphate + H2O <=> Mannitol + Orthophosphate (R02167, EC 3.1.3.22). Catalysed by mannitol-1-/sugar-/sorbitol-6-phosphatase: Kvar_1370; mannitol-1-/sugar-/sorbitol-6-/2-deoxyglucose-6-phosphatase: Kvar_1523, Kvar_3073.
  Mannitol => D-Mannitol 1-phosphate. Protein N(pi)-phospho-L-histidine + Mannitol <=> Protein histidine + D-Mannitol 1-phosphate (R02704, EC 2.7.1.197). Catalysed by mannitol PTS system EIIA component: Kvar_2642; mannitol PTS system EIICBA or EIICB component: Kvar_0159.

Modules complete in this genome
  GDP-Man biosynthesis, Fru-6P => GDP-Man (M01000)
